ModelinRefCondition_mgdg161_c (bgoli/cbmpy-dev): Pyruvate metabolism
Organism: an organism or community that the file does not name
5 reactions.
The model file names no subsystems; reactions are grouped by the subsystem or pathway that their identifiers have in BiGG, VMH, KEGG or MetaCyc, so a group may be only a fragment of its pathway.

1. D-Lactaldehyde_NAD+ oxidoreductase (glutathione-formylating)
   NAD+ + Reduced glutathione + D-Lactaldehyde <-> H+ + NADH + (R)-S-Lactoylglutathione  (cytosol)

2. D-lactate dehydrogenase, EC 1.1.1.28
   NAD+ + D-Lactate <-> H+ + NADH + Pyruvate  (cytosol)

3. acetate kinase, EC 2.7.2.1, 2.7.2.15
   ATP + Acetate <-> ADP + Acetyl phosphate  (cytosol)

4. phosphotransacetylase, EC 2.3.1.8
   Acetyl-CoA + Phosphate <-> CoA + Acetyl phosphate  (cytosol)

5. acetyl-CoA synthetase, EC 6.2.1.1
   ATP + CoA + Acetate -> Diphosphate + Acetyl-CoA + AMP  (cytosol)